One subsystem of P_copri_DSM18205 (cumbof/muODE), a genome-scale metabolic model of an organism or community that the file does not name: 24 reactions and 8 genes.

reaction | equation | compartment | EC | gene rule | PMID
ATP:acetate phosphotransferase | ATP + Acetate ⇌ ADP + Acetylphosphate | cytosol | 2.7.2.1 | NZ_GG662010_1_114 or NZ_GG662011_1_18 | -
acetyl-CoA:phosphate acetyltransferase | Phosphate + Acetyl-CoA ⇌ CoA + Acetylphosphate | cytosol | 2.3.1.8 | NZ_GG662006_1_20 or NZ_GG662010_1_113 | -
Succinyl-CoA:acetyl-CoA C-acyltransferase | CoA + 3-Oxoadipyl-CoA → Acetyl-CoA + Succinyl-CoA | cytosol | 2.3.1.16, 2.3.1.9 | NZ_GG662010_1_112 or NZ_GG662010_1_115 | -
Acetyl-CoA:acetyl-CoA C-acetyltransferase | 2 Acetyl-CoA ⇌ CoA + Acetoacetyl-CoA | cytosol | 2.3.1.16, 2.3.1.9 | NZ_GG662010_1_112 or NZ_GG662010_1_115 | -
acetyl-CoA:propanoyl-CoA 2-C-acetyltransferase | Acetyl-CoA + Propionyl-CoA ⇌ CoA + 2-Methylacetoacetyl-CoA | cytosol | 2.3.1.16, 2.3.1.9 | NZ_GG662010_1_112 or NZ_GG662010_1_115 | -
butanoyl-CoA:acetyl-CoA C-butanoyltransferase | Acetyl-CoA + Butyryl-CoA ⇌ CoA + 3-Oxohexanoyl-CoA | cytosol | 2.3.1.16, 2.3.1.9 | NZ_GG662010_1_112 or NZ_GG662010_1_115 | -
Octanoyl-CoA:acetyl-CoA C-acyltransferase | Acetyl-CoA + Octanoyl-CoA ⇌ CoA + 3-Oxodecanoyl-CoA | cytosol | 2.3.1.16, 2.3.1.9 | NZ_GG662010_1_112 or NZ_GG662010_1_115 | -
myristoyl-CoA:acetylCoA C-myristoyltransferase | Acetyl-CoA + Myristoyl-CoA ⇌ CoA + 3-Oxopalmitoyl-CoA | cytosol | 2.3.1.16, 2.3.1.9 | NZ_GG662010_1_112 or NZ_GG662010_1_115 | -
Decanoyl-CoA:acetyl-CoA C-acyltransferase | Acetyl-CoA + Decanoyl-CoA ⇌ CoA + 3-Oxododecanoyl-CoA | cytosol | 2.3.1.16, 2.3.1.9 | NZ_GG662010_1_112 or NZ_GG662010_1_115 | -
Hexanoyl-CoA:acetyl-CoA C-acyltransferase | Acetyl-CoA + Hexanoyl-CoA ⇌ CoA + 3-Oxooctanoyl-CoA | cytosol | 2.3.1.16, 2.3.1.9 | NZ_GG662010_1_112 or NZ_GG662010_1_115 | -
rxn03796 | CoA + Benzoyl acetyl-CoA ⇌ H+ + Acetyl-CoA + Benzoyl-CoA | cytosol | 2.3.1.16, 2.3.1.9 | NZ_GG662010_1_112 or NZ_GG662010_1_115 | -
Acyl-CoA:acetyl-CoA C-acyltransferase | Acetyl-CoA + Acyl-CoA ⇌ CoA + 3-Oxoacyl-CoA | cytosol | 2.3.1.16, 2.3.1.9 | NZ_GG662010_1_112 or NZ_GG662010_1_115 | -
Lauroyl-CoA:acetyl-CoA C-acyltransferase | Acetyl-CoA + Lauroyl-CoA ⇌ CoA + 3-Oxotetradecanoyl-CoA | cytosol | 2.3.1.16, 2.3.1.9 | NZ_GG662010_1_112 or NZ_GG662010_1_115 | -
rxn07681 | Acetyl-CoA + OPC6-CoA ⇌ CoA + 3-Oxo-OPC8-CoA | cytosol | 2.3.1.16, 2.3.1.9 | NZ_GG662010_1_112 or NZ_GG662010_1_115 | -
rxn07685 | Acetyl-CoA + OPC4-CoA ⇌ CoA + 3-Oxo-OPC6-CoA | cytosol | 2.3.1.16, 2.3.1.9 | NZ_GG662010_1_112 or NZ_GG662010_1_115 | -
rxn07689 | Acetyl-CoA + (+)-7-Isojasmonic acid CoA ⇌ CoA + 3-Oxo-OPC4-CoA | cytosol | 2.3.1.16, 2.3.1.9 | NZ_GG662010_1_112 or NZ_GG662010_1_115 | -
rxn07727 | Acetyl-CoA + (4Z,7Z,10Z,13Z,16Z,19Z)-Docosahexaenoyl-CoA ⇌ CoA + (6Z,9Z,12Z,15Z,18Z,21Z)-3-Oxotetracosahexa-6,9,12,15,18,21-enoyl-CoA | cytosol | 2.3.1.16, 2.3.1.9 | NZ_GG662010_1_112 or NZ_GG662010_1_115 | -
rxn07743 | Acetyl-CoA + (4Z,7Z,10Z,13Z,16Z)-Docosapentaenoyl-CoA ⇌ CoA + (6Z,9Z,12Z,15Z,18Z)-3-Oxotetracosapenta-6,9,12,15,18-enoyl-CoA | cytosol | 2.3.1.16, 2.3.1.9 | NZ_GG662010_1_112 or NZ_GG662010_1_115 | -
7-methyl-3-oxo-6-octenoyl-CoA:acetyl-CoA C-acyltransferase | CoA + 7-Methyl-3-oxo-6-octenoyl-CoA ⇌ Acetyl-CoA + 5-Methylhex-4-enoyl-CoA | cytosol | 2.3.1.16, 2.3.1.9 | NZ_GG662010_1_112 or NZ_GG662010_1_115 | -
3-methylcrotonyl-CoA:acetyl-CoA C-acyltransferase | CoA + 5-Methyl-3-oxo-4-hexenoyl-CoA ⇌ H+ + Acetyl-CoA + Dimethylacryloyl-CoA | cytosol | 2.3.1.16, 2.3.1.9 | NZ_GG662010_1_112 or NZ_GG662010_1_115 | -
ATP:propanoate phosphotransferase | ATP + Propionate ⇌ ADP + Propionyl phosphate | cytosol | 2.7.2.15, 2.7.2.1 | NZ_GG662010_1_114 or NZ_GG662011_1_18 | -
acetyl-CoA C-acyltransferase, putative / 3-ketoacyl-CoA thiolase, putative | CoA + 3alpha,7alpha-Dihydroxy-5beta-24-oxocholestanoyl-CoA → Propionyl-CoA + Chenodeoxyglycocholoyl-CoA | cytosol | 2.3.1.16, 2.3.1.9 | NZ_GG662010_1_112 or NZ_GG662010_1_115 | -
3-ketoacyl-CoA thiolase | CoA + 3-Oxostearoyl-CoA → H+ + Acetyl-CoA + Palmitoyl-CoA | cytosol | 2.3.1.16, 2.3.1.9 | NZ_GG662010_1_112 or NZ_GG662010_1_115 | -
Butyryl-CoA dehydrogenase (Etf complex) | 2 NADH + Crotonyl-CoA + 2 Oxidizedferredoxin → 2 NAD + Butyryl-CoA + 2 Reducedferredoxin | cytosol | 1.3.1.109 | NZ_GG662010_1_107 or NZ_GG662010_1_108 | -

Genes: NZ_GG662006_1_20, NZ_GG662010_1_113, NZ_GG662010_1_112, NZ_GG662010_1_115, NZ_GG662010_1_114, NZ_GG662011_1_18, NZ_GG662010_1_107, NZ_GG662010_1_108

Subsystem: L-lysine fermentation to acetate and butanoate